One subsystem of 1229492.3 (emmamglass/PATHGENN), a genome-scale metabolic model of Staphylococcus aureus 08BA02176: 19 reactions and 24 genes.
The model file names no subsystems; reactions are grouped by the subsystem or pathway that their identifiers have in BiGG, VMH, KEGG or MetaCyc, so a group may be only a fragment of its pathway.
Identifiers like sau:SA1368 are KEGG genes, often of other species, which seem to stand in for this genome's matching genes.

1. ATP:shikimate 3-phosphotransferase, EC 2.7.1.71
   Shikimate + ATP <-> ADP + H+ + 3-phosphoshikimate  (cytosol)
   Genes: sau:SA1368

2. 3-Phosphoshikimate 1-Carboxyvinyltransferase, EC 2.5.1.19
   Phosphoenolpyruvate + 3-phosphoshikimate -> 5-O--1-Carboxyvinyl-3-phosphoshikimate + Phosphate  (cytosol)
   Genes: een:BBD30_05545 or sux:SAEMRSA15_13250

3. Chorismate Synthase, EC 4.2.3.5
   5-O--1-Carboxyvinyl-3-phosphoshikimate -> Phosphate + Chorismate  (cytosol)
   Genes: sug:SAPIG1466

4. Chorismate Mutase, EC 5.4.99.5
   Chorismate -> Prephenate  (cytosol)
   Genes: sax:USA300HOU_1642 or sar:SAR1815

5. Prephenate Dehydratase, EC 4.2.1.51, 4.2.1.91
   Prephenate + H+ -> H2O + CO2 + Phenylpyruvate  (cytosol)
   Genes: klw:DA718_06690 or vow:A9237_17550 or sud:ST398NM01_2010

6. L-arogenate:2-oxoglutarate aminotransferase, EC 2.6.1.57, 2.6.1.78
   Oxaloacetate + Pretyrosine <-> L-Aspartate + Prephenate  (cytosol)
   Genes: mdv:C5Q96_00430

7. Prephenate Dehydrogenase, EC 1.3.1.12
   NAD + Prephenate -> NADH + CO2 + p-hydroxyphenylpyruvate  (cytosol)
   Genes: saub:C248_1403

8. ANS, EC 4.1.3.27
   L-Glutamine + Chorismate -> Anthranilate + Pyruvate + L-Glutamate + H+  (cytosol)
   Genes: sud:ST398NM01_1369 or sud:ST398NM01_1368

9. ANPRT, EC 2.4.2.18
   Anthranilate + PRPP -> N-5-phosphoribosyl-anthranilate + PPi + H+  (cytosol)
   Genes: daa:AKL17_1428 or sug:SAPIG1370

10. Pra Isomerase, EC 5.3.1.24
   N-5-phosphoribosyl-anthranilate <-> 1-(2-carboxyphenylamino)-1-deoxyribulose 5-phosphate  (cytosol)
   Genes: sug:SAPIG1372

11. 1-(2-Carboxyphenylamino)-1-deoxy-D-ribulose-5-phosphate, EC 4.1.1.48
   1-(2-carboxyphenylamino)-1-deoxyribulose 5-phosphate + H+ -> H2O + CO2 + Indoleglycerol phosphate  (cytosol)
   Genes: sug:SAPIG1371

12. (1S,2R)-1-C-(Indol-3-Yl)Glycerol 3-Phosphate D-Glyceraldehyde-3-Phosphate-Lyase, EC 4.1.2.8, 4.2.1.20
   Indoleglycerol phosphate <-> indol + Glyceraldehyde3-phosphate  (cytosol)
   Genes: sug:SAPIG1374 or sud:ST398NM01_1373

13. L-Serine hydro-lyase (adding indoleglycerol-phosphate), EC 4.2.1.122, 4.2.1.20
   L-Serine + indol -> L-Tryptophan + H2O  (cytosol)
   Genes: sug:SAPIG1374 or sud:ST398NM01_1373

14. Chorismate Pyruvate-Lyase (Amino-Accepting; Anthranilate-Forming), EC 4.1.3.27
   NH3 + Chorismate -> H2O + Pyruvate + H+ + Anthranilate  (cytosol)
   Genes: sud:ST398NM01_1369 or sud:ST398NM01_1368

15. Shikimate 5-Dehydrogenase, EC 1.1.1.25, 1.1.1.282
   NADP + Shikimate <-> 3-Dehydroshikimate + NADPH + H+  (cytosol)
   Genes: msu:MS0133 or sud:ST398NM01_1661 or puv:PUV_21100

16. 3-DEHYDROQUINATE-DEHYDRATASE-RXN, EC 4.2.1.10
   5-Dehydroquinate <-> H2O + 3-Dehydroshikimate  (cytosol)
   Genes: sud:ST398NM01_0883 or puv:PUV_21100

17. L-Arogenate hydro-lyase (decarboxylating), EC 4.2.1.51, 4.2.1.91
   Pretyrosine + H+ -> H2O + CO2 + L-Phenylalanine  (cytosol)
   Genes: klw:DA718_06690 or vow:A9237_17550 or sud:ST398NM01_2010

18. Dahpsyn-Rxn.N, EC 2.5.1.54, 4.1.2.15
   H2O + Phosphoenolpyruvate + D-Erythrose4-phosphate -> Phosphate + DAHP  (cytosol)
   Genes: sar:SAR1815

19. 3-Dehydroquinate-Synthase-Rxn.D, EC 4.2.3.4
   DAHP -> 5-Dehydroquinate + Phosphate  (cytosol)
   Genes: sud:ST398NM01_1465

Genes: sud:ST398NM01_1465, een:BBD30_05545, sux:SAEMRSA15_13250, sau:SA1368, msu:MS0133, sud:ST398NM01_1661, puv:PUV_21100, sud:ST398NM01_0883, sug:SAPIG1374, sud:ST398NM01_1373, klw:DA718_06690, vow:A9237_17550, sud:ST398NM01_2010, sug:SAPIG1466, sax:USA300HOU_1642, sar:SAR1815, sud:ST398NM01_1369, sud:ST398NM01_1368, daa:AKL17_1428, sug:SAPIG1370, mdv:C5Q96_00430, sug:SAPIG1371, sug:SAPIG1372, saub:C248_1403

Subsystem: Phenylalanine, tyrosine and tryptophan biosynthesis